fatty acid beta-oxidation I in Citrobacter portucalensis
Subsystem of Citrobacter_portucalensis_Metacyc (JunGeng/Microbiota-D3), a genome-scale metabolic model of Citrobacter portucalensis. It holds 6 reactions and 5 genes.

reaction | equation | compartment | EC | gene rule | PMID
dodecenoyl-CoA D-isomerase;enoyl-CoA isomerase;d3,d2-Enoyl-CoA Isomerase;Delta3-cis-Delta2-trans-enoyl-CoA isomerase;3,2-trans-enoyl-CoA isomerase;Delta3,Delta2-enoyl-CoA isomerase;enoyl-CoA (cis)-(trans) isomerase | CIS-DELTA3-ENOYL-COA <=> trans-2,3-dehydroacyl-CoA | system | 5.3.3.8 | WP_079934587.1 or WP_079935187.1 | -
enoyl-CoA hydratase;(3S)-3-hydroxyacyl-CoA hydro-lyase;2-enoyl-CoA hydratase;Enoyl-CoA hydratase, mitochondrial | trans-2,3-dehydroacyl-CoA + H2O => (3S)-3-hydroxyacyl-CoA | system | 4.2.1.17 | WP_079934587.1 or WP_079935187.1 | -
3-hydroxyacyl-CoA epimerase;3-hydroxybutyryl-CoA epimerase | D-3-HYDROXYACYL-COA <=> (3S)-3-hydroxyacyl-CoA | system | 5.1.2.3 | WP_079934587.1 or WP_079935187.1 | -
3-hydroxyacyl-CoA dehydrogenase;(S)-3-hydroxyacyl-CoA:NAD+ oxidoreductase;Hydroxyacyl-coenzyme A dehydrogenase, mitochondrial;3S-hydroxyacyl-CoA dehydrogenase;3-hydroxyacyl-CoA dehydrogenase type-2 | (3S)-3-hydroxyacyl-CoA + NAD+ => 3-KETOACYL-COA + NADH + H+ | system | 1.1.1.35 | WP_079934587.1 or WP_079935187.1 | -
fatty acid:CoA ligase (AMP-forming);Long-chain-fatty-acid--CoA ligase 5;fatty acid-CoA ligase;Long-chain-fatty-acid--CoA ligase ACSBG1;short chain acyl-CoA synthetase;Long-chain-fatty-acid--CoA ligase 6;fatty acyl-CoA synthetase;Long-chain-fatty-acid--CoA ligase 3;2,3,4-saturated fatty acyl-CoA ligase;long-chain acyl-CoA synthetase;Long-chain-fatty-acid--CoA ligase ACSBG2;Long-chain-fatty-acid--CoA ligase 4 | ATP + coenzyme A + CPD66-39 => AMP + diphosphate + Saturated-Fatty-Acyl-CoA | system | 6.2.1.3 | WP_079933935.1 or WP_122973804.1 | -
acyl-CoA dehydrogenase | ETF-Oxidized + H+ + Saturated-Fatty-Acyl-CoA => ETF-Reduced + trans-2,3-dehydroacyl-CoA | system | - | fadE [WP_003830821.1] | -